Purine metabolism in Streptococcus salivarius
Subsystem of 1304.0 (lanl/friendlyNets), a genome-scale metabolic model of Streptococcus salivarius. It holds 61 reactions and 37 genes.
The model file names no subsystems; reactions are grouped by the subsystem or pathway that their identifiers have in BiGG, VMH, KEGG or MetaCyc, so a group may be only a fragment of its pathway.

1. XTP pyrophosphohydrolase (rxn01962_c0), EC 3.6.1.-, 3.6.1.19, 3.6.1.66
   XTP + H2O => XMP + PPi + 2 H+  (cytosol)
   Genes: WP_037610658.1

2. Xanthosine-5'-phosphate:L-glutamine amido-ligase (AMP-forming) (rxn00917_c0), EC 6.3.5.2
   H2O + ATP + L-Glutamine + XMP => PPi + AMP + L-Glutamate + 3 H+ + GMP  (cytosol)
   Genes: WP_002883901.1 or WP_002883901.1

3. Guanosine 5'-monophosphate phosphohydrolase (rxn00913_c0), EC 3.1.3.5
   GMP + H2O => Guanosine + Phosphate  (cytosol)
   Genes: WP_038676046.1

4. guanosine:phosphate alpha-D-ribosyltransferase (rxn01548_c0), EC 2.4.2.1, 2.4.2.15
   Phosphate + Guanosine <=> Guanine + Ribose 1-phosphate  (cytosol)
   Genes: WP_038675930.1 or WP_002884979.1

5. GMP:diphosphate 5-phospho-alpha-D-ribosyltransferase (rxn00915_c0), EC 2.4.2.22, 2.4.2.7, 2.4.2.8
   PRPP + Guanine => PPi + H+ + GMP  (cytosol)
   Genes: WP_002883962.1

6. ATP:GMP phosphotransferase (rxn00239_c0), EC 2.7.4.8
   ATP + H+ + GMP <=> ADP + GDP  (cytosol)
   Genes: WP_002884259.1

7. Deoxyguanosine:orthophosphate ribosyltransferase (rxn01446_c0), EC 2.4.2.1, 2.4.2.4
   Phosphate + Deoxyguanosine <=> Guanine + deoxyribose-1-phosphate  (cytosol)
   Genes: WP_038675930.1 or WP_002884979.1

8. Deoxyadenosine:orthophosphate ribosyltransferase (rxn01859_c0), EC 2.4.2.1
   Deoxyadenosine + Phosphate <=> Adenine + deoxyribose-1-phosphate  (cytosol)
   Genes: WP_038675930.1 or WP_002884979.1

9. AMP:diphosphate phospho-D-ribosyltransferase (rxn00139_c0), EC 2.4.2.7, 2.4.2.8
   PRPP + Adenine => PPi + AMP + H+  (cytosol)
   Genes: WP_004182660.1

10. Adenosine:phosphate alpha-D-ribosyltransferase (rxn01138_c0), EC 2.4.2.1
   Phosphate + Adenosine <=> Adenine + Ribose 1-phosphate  (cytosol)
   Genes: WP_038675930.1 or WP_002884979.1

11. inosine:phosphate alpha-D-ribosyltransferase (rxn01358_c0), EC 2.4.2.1, 2.4.2.15
   Inosine + Phosphate <=> Ribose 1-phosphate + HYXN  (cytosol)
   Genes: WP_038675930.1 or WP_002884979.1

12. IMP:diphosphate phospho-D-ribosyltransferase (rxn00836_c0), EC 2.4.2.8
   PRPP + HYXN => IMP + PPi + H+  (cytosol)
   Genes: WP_002883962.1

13. IMP:L-aspartate ligase (GDP-forming) (rxn00838_c0), EC 6.3.4.4
   GTP + L-Aspartate + IMP => Phosphate + GDP + 2 H+ + Adenylosuccinate  (cytosol)
   Genes: WP_037601293.1

14. N6-(1,2-dicarboxyethyl)AMP AMP-lyase (fumarate-forming) (rxn00800_c0), EC 4.3.2.2
   Adenylosuccinate <=> AMP + Fumarate  (cytosol)
   Genes: WP_038675002.1 or WP_038675002.1

15. 1-(5'-Phosphoribosyl)-5-amino-4-(N-succinocarboxamide)-imidazole AMP-lyase (rxn03136_c0), EC 4.3.2.2
   SAICAR <=> H+ + Fumarate + AICAR  (cytosol)
   Genes: WP_038675002.1

16. 1-(5'-Phosphoribosyl)-5-amino-4-imidazolecarboxamide:pyrophosphate phosphoribosyltransferase (rxn03039_c0), EC 2.4.2.7
   AICAR + PPi + H+ <=> 5-Amino-4-imidazolecarboxyamide + PRPP  (cytosol)
   Genes: WP_004182660.1

17. 5-phosphoribosylamine:diphosphate phospho-alpha-D-ribosyltransferase (glutamate-amidating) (rxn00790_c0), EC 2.4.2.14
   H2O + L-Glutamine + PRPP => 5-Phosphoribosylamine + PPi + L-Glutamate + H+  (cytosol)
   Genes: WP_038674987.1

18. 5-Phospho-D-ribosylamine:glycine ligase (ADP-forming) (rxn02895_c0), EC 6.3.4.13
   ATP + Glycine + 5-Phosphoribosylamine => ADP + Phosphate + H+ + GAR  (cytosol)
   Genes: WP_038674992.1

19. 10-Formyltetrahydrofolate:5'-phosphoribosylglycinamide formyltransferase (rxn03004_c0), EC 2.1.2.2
   10-Formyltetrahydrofolate + GAR <=> H+ + Tetrahydrofolate + N-Formyl-GAR  (cytosol)
   Genes: WP_038674989.1

20. 10-Formyltetrahydrofolate:5'-phosphoribosyl-5-amino-4-imidazolecarboxamide formyltransferase (rxn03137_c0), EC 2.1.2.3
   10-Formyltetrahydrofolate + AICAR <=> Tetrahydrofolate + FAICAR  (cytosol)
   Genes: WP_004181944.1

21. IMP 1,2-hydrolase (decyclizing) (rxn00832_c0), EC 2.1.2.3, 3.5.4.10
   H2O + IMP <=> FAICAR  (cytosol)
   Genes: WP_004181944.1

22. 5'-Phosphoribosylformylglycinamide:L-glutamine amido-ligase (ADP-forming) (rxn03084_c0), EC 6.3.5.3
   H2O + ATP + L-Glutamine + N-Formyl-GAR => ADP + Phosphate + L-Glutamate + H+ + 5'-Phosphoribosylformylglycinamidine  (cytosol)
   Genes: WP_038674985.1 and WP_038674985.1

23. 2-(Formamido)-N1-(5-phosphoribosyl)acetamidine cyclo-ligase (ADP-forming) (rxn02937_c0), EC 6.3.3.1
   5'-Phosphoribosylformylglycinamidine + ATP => AIR + ADP + Phosphate + H+  (cytosol)
   Genes: WP_013989890.1

24. 5-amino-1-(5-phospho-D-ribosyl)imidazole:carbon-dioxide ligase (ADP-forming) (rxn05114_c0), EC 6.3.4.18
   ATP + H2CO3 + AIR => ADP + Phosphate + H+ + 5-phosphoribosyl-5-carboxyaminoimidazole  (cytosol)
   Genes: WP_038674994.1

25. 5-carboxyamino-1-(5-phospho-D-ribosyl)imidazole carboxymutase (rxn05115_c0), EC 5.4.99.18
   5-phosphoribosyl-5-carboxyaminoimidazole <=> 5'-Phosphoribosyl-4-carboxy-5-aminoimidazole  (cytosol)
   Genes: WP_004181954.1

26. 1-(5-Phosphoribosyl)-5-amino-4-carboxyimidazole:L-aspartate ligase (ADP-forming) (rxn03147_c0), EC 6.3.2.6
   5'-Phosphoribosyl-4-carboxy-5-aminoimidazole + ATP + L-Aspartate => SAICAR + ADP + Phosphate + H+  (cytosol)
   Genes: WP_002886293.1

27. XMP:pyrophosphate phosphoribosyltransferase (rxn01544_c0), EC 2.4.2.22, 2.4.2.8
   PRPP + XAN => PPi + H+ + XMP  (cytosol)
   Genes: WP_014634692.1

28. Xanthosine 5'-phosphate phosphohydrolase (rxn01961_c0), EC 3.1.3.5
   H2O + XMP => Xanthosine + Phosphate  (cytosol)
   Genes: WP_038676046.1

29. Xanthosine:orthophosphate ribosyltransferase (rxn01649_c0), EC 2.4.2.-, 2.4.2.1
   Phosphate + Xanthosine <=> XAN + Ribose 1-phosphate  (cytosol)
   Genes: WP_038675930.1 or WP_002884979.1

30. IMP:NAD+ oxidoreductase (rxn00834_c0), EC 1.1.1.205
   H2O + NAD + IMP <=> NADH + H+ + XMP  (cytosol)
   Genes: WP_013991341.1

31. Inosine 5'-monophosphate phosphohydrolase (rxn00831_c0), EC 3.1.3.5, 3.1.3.99
   H2O + IMP => Phosphate + Inosine  (cytosol)
   Genes: WP_038676046.1

32. Deoxyinosine:orthophosphate ribosyltransferase (rxn01985_c0), EC 2.4.2.1, 2.4.2.4
   Deoxyinosine + Phosphate <=> HYXN + deoxyribose-1-phosphate  (cytosol)
   Genes: WP_038675930.1 or WP_002884979.1

33. guanosine-3',5'-bis(diphosphate) 3'-diphosphohydrolase (rxn00242_c0), EC 3.1.7.2
   Guanosine 3',5'-bis(diphosphate) + H2O => GDP + PPi  (cytosol)
   Genes: WP_022496523.1

34. ATP:AMP phosphotransferase (rxn00097_c0), EC 2.7.4.3
   ATP + AMP + H+ <=> 2 ADP  (cytosol)
   Genes: WP_002885632.1

35. 2'-Deoxyguanosine 5'-monophosphate phosphohydrolase (rxn01445_c0), EC 3.1.3.5
   dGMP + H2O => Deoxyguanosine + Phosphate  (cytosol)
   Genes: WP_038676046.1

36. 2'-Deoxyguanosine 5'-triphosphate:oxydized-thioredoxin 2'-oxidoreductase (rxn05234_c0), EC 1.17.4.2
   GTP + trdrd => H2O + dGTP + trdox  (cytosol)
   Genes: WP_002885751.1

37. dGTP:pyruvate 2-O-phosphotransferase (rxn01354_c0), EC 2.7.1.40
   dGTP + Pyruvate <=> dGDP + Phosphoenolpyruvate + H+  (cytosol)
   Genes: WP_002884118.1

38. dATP:pyruvate 2-O-phosphotransferase (rxn00840_c0), EC 2.7.1.40
   Pyruvate + dATP <=> Phosphoenolpyruvate + H+ + dADP  (cytosol)
   Genes: WP_002884118.1

39. ATP:dAMP phosphotransferase (rxn01127_c0), EC 2.7.4.11, 2.7.4.3
   dAMP + ATP + H+ <=> ADP + dADP  (cytosol)
   Genes: WP_002885632.1

40. ATP:dADP phosphotransferase (rxn00839_c0), EC 2.7.4.6
   ATP + dADP <=> ADP + dATP  (cytosol)
   Genes: WP_158084842.1

41. ATP:(d)GMP phosphotransferase (rxn01509_c0), EC 2.7.4.12, 2.7.4.8
   ATP + H+ + dGMP <=> ADP + dGDP  (cytosol)
   Genes: WP_002884259.1

42. ATP:dGDP phosphotransferase (rxn01353_c0), EC 2.7.4.6
   ATP + dGDP <=> ADP + dGTP  (cytosol)
   Genes: WP_158084842.1

43. ATP:GDP phosphotransferase (rxn00237_c0), EC 2.7.4.6
   ATP + GDP <=> ADP + GTP  (cytosol)
   Genes: WP_158084842.1

44. Adenosine 5'-monophosphate phosphohydrolase (rxn00132_c0), EC 3.1.3.5
   H2O + AMP => Adenosine + Phosphate  (cytosol)
   Genes: WP_038676046.1

45. Adenosine aminohydrolase (rxn01137_c0), EC 3.5.4.4
   H2O + H+ + Adenosine => NH3 + Inosine  (cytosol)
   Genes: WP_004182124.1

46. ATP:IDP phosphotransferase (rxn00515_c0), EC 2.7.4.6
   ATP + IDP <=> ADP + ITP  (cytosol)
   Genes: WP_158084842.1

47. Inosine 5'-triphosphate pyrophosphohydrolase (rxn00514_c0), EC 3.6.1.-, 3.6.1.19, 3.6.1.8
   ITP + H2O => PPi + 2 H+ + IMP  (cytosol)
   Genes: WP_037610658.1

48. ADPribose ribophosphohydrolase (rxn00775_c0), EC 3.6.1.-, 3.6.1.13, 3.6.1.21
   ADPribose + H2O => AMP + 2 H+ + ribose-5-phosphate  (cytosol)
   Genes: WP_014633436.1

49. 2'-Deoxyadenosine 5'-diphosphate:oxidized-thioredoxin 2'-oxidoreductase (rxn05231_c0), EC 1.17.4.1
   ADP + trdrd => H2O + dADP + trdox  (cytosol)
   Genes: WP_021144365.1 and WP_022496522.1 and WP_038675736.1

50. GTP:pyruvate 2-O-phosphotransferase (rxn00304_c0), EC 2.7.1.40
   Pyruvate + GTP => GDP + Phosphoenolpyruvate + H+  (cytosol)
   Genes: WP_002884118.1

51. ATP:GTP 3'-diphosphotransferase (rxn00303_c0), EC 2.7.6.5
   ATP + GTP => Guanosine 5'-triphosphate,3'-diphosphate + AMP + 2 H+  (cytosol)
   Genes: WP_022496523.1 or WP_038675392.1 or WP_014634828.1

52. ATP diphosphate-lyase (cyclizing; 3',5'-cyclic-AMP-forming) (rxn00065_c0), EC 4.6.1.1
   ATP => cAMP + PPi + H+  (cytosol)
   Genes: WP_038676520.1

53. 2',3'-Cyclic AMP 3'-nucleotidohydrolase (rxn02521_c0), EC 3.1.4.16
   2',3'-Cyclic AMP + H2O => 3'-AMP + H+  (cytosol)
   Genes: WP_038675165.1

54. 2',3'-Cyclic GMP 3'-nucleotidohydrolase (rxn03483_c0), EC 3.1.4.16
   2',3'-Cyclic GMP + H2O => Gp + H+  (cytosol)
   Genes: WP_038675165.1

55. GTP phosphohydrolase (vesicle-releasing) (rxn00241_c0), EC 3.6.1.15, 3.6.1.5, 3.6.5.1
   H2O + GTP => Phosphate + GDP + H+  (cytosol)
   Genes: WP_038676801.1

56. 2'-Deoxyadenosine 5'-monophosphate phosphohydrolase (rxn01507_c0), EC 3.1.3.5
   H2O + dAMP => Phosphate + Deoxyadenosine  (cytosol)
   Genes: WP_038676046.1

57. Deoxyadenosine aminohydrolase (rxn01858_c0), EC 3.5.4.4
   H2O + H+ + Deoxyadenosine => NH3 + Deoxyinosine  (cytosol)
   Genes: WP_004182124.1

58. 2'-Deoxyguanosine 5'-diphosphate:oxidized-thioredoxin 2'-oxidoreductase (rxn05233_c0), EC 1.17.4.1
   GDP + trdrd => H2O + dGDP + trdox  (cytosol)
   Genes: (WP_021144365.1 and WP_022496522.1 and WP_038675736.1) or WP_002884315.1

59. 2'-Deoxyinosine-5'-triphosphate pyrophosphohydrolase (rxn02518_c0), EC 3.6.1.-, 3.6.1.19
   dITP + H2O => dIMP + PPi + 2 H+  (cytosol)
   Genes: WP_037610658.1

60. 2'-Deoxyadenosine 5'-triphosphate:oxydized-thioredoxin 2'-oxidoreductase (rxn05232_c0), EC 1.17.4.2
   ATP + trdrd => H2O + dATP + trdox  (cytosol)
   Genes: WP_002885751.1

61. rxn04457 (rxn04457_c0)
   5-Hydroxy-2-oxo-4-ureido-2,5-dihydro-1H-imidazole-5-carboxylate => (R)-Allantoin + CO2  (cytosol)